2,4,5-trichlorophenoxyacetate degradation in an organism or community that the file does not name
Subsystem of GCA_030284685.1 (dienerlab/2026_strain_course), a genome-scale metabolic model of an organism or community that the file does not name. It holds 3 reactions and 1 gene.

reaction | equation | compartment | EC | gene rule | PMID
3-oxoadipate:NAD+ oxidoreductase | H+ + NADH + Maleylacetate -> NAD + 3-Oxoadipate | cytosol | 1.3.1.32 | JASUZV010000005_1_59 | -
3-oxoadipate:NADP+ oxidoreductase | H+ + NADPH + Maleylacetate -> NADP + 3-Oxoadipate | cytosol | 1.3.1.32 | JASUZV010000005_1_59 | -
maleylacetate reductase | H+ + NADH + 5-Methylmaleylacetate -> NAD + 2-Methyl-3-oxoadipate | cytosol | 1.3.1.32 | JASUZV010000005_1_59 | -